P1_A3 (Mvgnu/glyclact): Murein Recycling
Organism: an organism or community that the file does not name
29 reactions and 19 genes.
The model file names no subsystems; reactions are grouped by the subsystem or pathway that their identifiers have in BiGG, VMH, KEGG or MetaCyc, so a group may be only a fragment of its pathway.

- D-Alanyl-D-alanine + H2O => 2 D-Alanine in the cytosol. D-alanine-D-alanine dipeptidase (EC 3.4.13.22), encoded by LPDLLENK_02594. Rhea 20661, 20662; KEGG R07651; MetaNetX MNXR95675.
- L-alanine-L-glutamate + H2O => L-Alanine + L-Glutamate in the cytosol. L-alanyl-gamma-L-glutamate peptidase (EC 3.4.13.18), encoded by LPDLLENK_00677. Rhea 29335, 29336; MetaNetX MNXR101011.
- H2O + Two disacharide linked murein units, tripeptide crosslinked tetrapeptide (A2pm->D-ala) (middle of chain) => Two linked disacharide tetrapeptide and tripeptide murein units (uncrosslinked, middle of chain) in the periplasm. Murein D,D-endopeptidase (murein3px4p) (periplasm), encoded by LPDLLENK_00188 or LPDLLENK_01205 or LPDLLENK_02216 or LPDLLENK_03068 or LPDLLENK_04281. MetaNetX MNXR101435.
- Two linked disacharide tetrapeptide and tripeptide murein units (uncrosslinked, middle of chain) => N-Acetyl-D-glucosamine(anhydrous)N-Acetylmuramyl-tripeptide + N-Acetyl-D-glucosamine(anhydrous)N-Acetylmuramyl-tetrapeptide in the periplasm. Murein lytic transglycosylase (murein4p3p) (periplasm), encoded by LPDLLENK_03837. MetaNetX MNXR143246.
- N-Acetyl-D-glucosamine(anhydrous)N-Acetylmuramyl-tripeptide + H2O => L-alanine-D-glutamate-meso-2,6-diaminoheptanedioate + N-Acetyl-D-glucosamine(anhydrous)N-Acetylmuramic acid in the periplasm. N-Acetyl-D-glucosamine(anhydrous)N-Acetylmuramyl-tripeptide amidase (periplasm), no gene assigned. MetaNetX MNXR95543.
- L-alanine-D-glutamate-meso-2,6-diaminoheptanedioate [periplasm] + ATP [cytosol] + H2O [cytosol] => L-alanine-D-glutamate-meso-2,6-diaminoheptanedioate [cytosol] + ADP [cytosol] + H+ [cytosol] + Phosphate [cytosol]. Tripeptide (LalaDgluMdap) transport via ABC system (periplasm), encoded by LPDLLENK_01893 or (LPDLLENK_01649 and LPDLLENK_02834) or (LPDLLENK_01649 and LPDLLENK_02834 and LPDLLENK_04795). MetaNetX MNXR94970.
- L-alanine-D-glutamate-meso-2,6-diaminoheptanedioate + ATP + UDP-N-acetylmuramate => ADP + H+ + Phosphate + UDP-N-acetylmuramoyl-L-alanyl-D-gamma-glutamyl-meso-2,6-diaminopimelate in the cytosol. UDP-N-acetylmuramate:L-alanyl-gamma-D-glutamyl-meso-diaminopimelate ligase, no gene assigned. MetaNetX MNXR143440.
- N-Acetyl-D-glucosamine(anhydrous)N-Acetylmuramyl-tetrapeptide + H2O => L-alanine-D-glutamate-meso-2,6-diaminoheptanedioate-D-alanine + N-Acetyl-D-glucosamine(anhydrous)N-Acetylmuramic acid in the periplasm. N-Acetyl-D-glucosamine(anhydrous)N-Acetylmuramyl-tetrapeptide amidase (periplasm), no gene assigned. MetaNetX MNXR95546.
- L-alanine-D-glutamate-meso-2,6-diaminoheptanedioate-D-alanine + H2O => L-alanine-D-glutamate-meso-2,6-diaminoheptanedioate + D-Alanine in the periplasm. Tetrapeptide L,D-carboxypeptidase (periplasm), encoded by LPDLLENK_00188. MetaNetX MNXR95049.
- L-alanine-D-glutamate-meso-2,6-diaminoheptanedioate-D-alanine [periplasm] + ATP [cytosol] + H2O [cytosol] => L-alanine-D-glutamate-meso-2,6-diaminoheptanedioate-D-alanine [cytosol] + ADP [cytosol] + H+ [cytosol] + Phosphate [cytosol]. Tetrapeptide (LalaDgluMdapDala) transport via ABC system (periplasm), encoded by LPDLLENK_01893 or (LPDLLENK_01649 and LPDLLENK_02834). MetaNetX MNXR95050.
- L-alanine-D-glutamate-meso-2,6-diaminoheptanedioate-D-alanine + H2O => L-alanine-D-glutamate-meso-2,6-diaminoheptanedioate + D-Alanine in the cytosol. Tetrapeptide L,D-carboxypeptidase, encoded by LPDLLENK_00105 or LPDLLENK_02603 or LPDLLENK_04024. MetaNetX MNXR95049.
- N-Acetyl-D-glucosamine(anhydrous)N-Acetylmuramyl-tetrapeptide + H2O => D-Alanine + N-Acetyl-D-glucosamine(anhydrous)N-Acetylmuramyl-tripeptide in the periplasm. N-Acetyl-D-glucosamine(anhydrous)N-Acetylmuramyl-tetrapeptide L,D-carboxypeptidase (periplasmic), encoded by LPDLLENK_00188. MetaNetX MNXR95547.
- N-Acetyl-D-glucosamine(anhydrous)N-Acetylmuramyl-tetrapeptide [periplasm] + H+ [periplasm] => N-Acetyl-D-glucosamine(anhydrous)N-Acetylmuramyl-tetrapeptide [cytosol] + H+ [cytosol]. GlcNAc-anhMurNAc tetrapeptide transport in via proton symport (periplasm), no gene assigned. MetaNetX MNXR95549.
- N-Acetyl-D-glucosamine(anhydrous)N-Acetylmuramyl-tetrapeptide + H2O => D-Alanine + N-Acetyl-D-glucosamine(anhydrous)N-Acetylmuramyl-tripeptide in the cytosol. N-Acetyl-D-glucosamine(anhydrous)N-Acetylmuramyl-tetrapeptide L,D-carboxypeptidase, encoded by LPDLLENK_00105 or LPDLLENK_02603 or LPDLLENK_04024. MetaNetX MNXR95547.
- N-Acetyl-D-glucosamine(anhydrous)N-Acetylmuramyl-tripeptide + H2O => L-alanine-D-glutamate-meso-2,6-diaminoheptanedioate + N-Acetyl-D-glucosamine(anhydrous)N-Acetylmuramic acid in the cytosol. N-Acetyl-D-glucosamine(anhydrous)N-Acetylmuramyl-tripeptide amidase, no gene assigned. MetaNetX MNXR95543.
- N-Acetyl-D-glucosamine(anhydrous)N-Acetylmuramic acid + H2O => N-Acetyl-D-glucosamine + 1,6-anhydrous-N-Acetylmuramate in the cytosol. N-Acetyl-D-glucosamine(anhydrous)N-Acetylmuramyl beta -1,4-N-acetylglucosaminidase, no gene assigned. MetaNetX MNXR95550.
- N-Acetyl-D-glucosamine + ATP => N-Acetyl-D-glucosamine 6-phosphate + ADP + H+ in the cytosol. N-acetylglucosamine kinase (EC 2.7.1.59), encoded by LPDLLENK_01395 or LPDLLENK_03716. Rhea 17417, 17418; KEGG R01201; MetaNetX MNXR95249.
- 1,6-anhydrous-N-Acetylmuramate + ATP + H2O => N-acetylmuramate 6-phosphate + ADP + H+ in the cytosol. 1,6-anhydrous-N-Acetylmuramate kinase, no gene assigned. MetaNetX MNXR95840.
- N-Acetyl-D-glucosamine(anhydrous)N-Acetylmuramyl-tetrapeptide + H2O => N-Acetyl-D-glucosamine + 1,6-anhydrous-N-Acetylmuramyl-tetrapeptide in the cytosol. N-Acetyl-D-glucosamine(anhydrous)N-Acetylmuramyl-tetrapeptide beta -1,4-N-acetylglucosaminidase, no gene assigned. MetaNetX MNXR95548.
- 1,6-anhydrous-N-Acetylmuramyl-tetrapeptide + H2O => D-Alanine + 1,6-anhydrous-N-Acetylmuramyl-tripeptide in the cytosol. Anhydrous-N-Acetylmuramyl-tetrapeptide L,D-carboxypeptidase, encoded by LPDLLENK_00105 or LPDLLENK_02603 or LPDLLENK_04024. MetaNetX MNXR95794.
- 1,6-anhydrous-N-Acetylmuramyl-tripeptide + H2O => L-alanine-D-glutamate-meso-2,6-diaminoheptanedioate + 1,6-anhydrous-N-Acetylmuramate in the cytosol. Anhydrous-N-Acetylmuramyl-tripeptide amidase, no gene assigned. MetaNetX MNXR95792.
- H2O + Two disacharide linked murein units, pentapeptide crosslinked tetrapeptide (A2pm->D-ala) (middle of chain) => Two linked disacharide pentapeptide and tetrapeptide murein units (uncrosslinked, middle of chain) in the periplasm. Murein D,D-endopeptidase (murein5px4p) (periplasm), encoded by LPDLLENK_00188 or LPDLLENK_01205 or LPDLLENK_02216 or LPDLLENK_03068 or LPDLLENK_04281. MetaNetX MNXR101436.
- H2O + Three disacharide linked murein units (tetrapeptide crosslinked tetrapeptide (A2pm->D-ala) & tetrapeptide corsslinked tetrapeptide (A2pm->D-ala)) (middle of chain) => Three disacharide linked murein units (tetrapeptide crosslinked tetrapeptide (A2pm->D-ala), one uncrosslinked tetrapaptide) (middle of chain) in the periplasm. Murein D,D-endopeptidase (murein4px4px4p) (periplasm), encoded by LPDLLENK_00188 or LPDLLENK_01205 or LPDLLENK_02216 or LPDLLENK_03068 or LPDLLENK_04281. MetaNetX MNXR143211.
- Three disacharide linked murein units (tetrapeptide crosslinked tetrapeptide (A2pm->D-ala), one uncrosslinked tetrapaptide) (middle of chain) => N-Acetyl-D-glucosamine(anhydrous)N-Acetylmuramyl-tetrapeptide + Two disacharide linked murein units, tetrapeptide corsslinked tetrapeptide (A2pm->D-ala) (middle of chain) in the periplasm. Murein lytic transglycosylase (murein4px4p4p) (periplasm), encoded by LPDLLENK_03837. MetaNetX MNXR143248.
- H2O + Two disacharide linked murein units, tetrapeptide corsslinked tetrapeptide (A2pm->D-ala) (middle of chain) => Two linked disacharide tetrapeptide murein units (uncrosslinked, middle of chain) in the periplasm. Murein D,D-endopeptidase (murein4px4p) (periplasm), encoded by LPDLLENK_00188 or LPDLLENK_01205 or LPDLLENK_02216 or LPDLLENK_03068 or LPDLLENK_04281. MetaNetX MNXR143210.
- Two linked disacharide tetrapeptide murein units (uncrosslinked, middle of chain) => 2 N-Acetyl-D-glucosamine(anhydrous)N-Acetylmuramyl-tetrapeptide in the periplasm. Murein lytic transglycosylase (murein4p4p) (periplasm), encoded by LPDLLENK_03837. MetaNetX MNXR143245.
- H2O + Two disacharide linked murein units, tripeptide crosslinked tripeptide (A2pm->A2pm) (middle of chain) => Two linked disacharide tripeptide murein units (uncrosslinked, middle of chain) in the periplasm. Murein L,D-endopeptidase (murein3px3p) (periplasm), encoded by LPDLLENK_00415 or LPDLLENK_00905 or LPDLLENK_04281. MetaNetX MNXR143242.
- Two linked disacharide tripeptide murein units (uncrosslinked, middle of chain) => 2 N-Acetyl-D-glucosamine(anhydrous)N-Acetylmuramyl-tripeptide in the periplasm. Murein lytic transglycosylase (murein3p3p) (periplasm), encoded by LPDLLENK_03837. MetaNetX MNXR143247.
- H2O + Two disacharide linked murein units, pentapeptide corsslinked tripeptide (A2pm->A2pm) (middle of chain) => Two linked disacharide pentapeptide and tripeptide murein units (uncrosslinked, middle of chain) in the periplasm. Murein L,D-endopeptidase (murein5px3p) (periplasm), encoded by LPDLLENK_00415 or LPDLLENK_00905 or LPDLLENK_04281. MetaNetX MNXR143243.